Miscellaneous in Kluyvera ascorbata ATCC 33433
Subsystem of Kluyvera_ascorbata_ATCC_33433 (opencobra/cobratoolbox), a genome-scale metabolic model of Kluyvera ascorbata ATCC 33433. It holds 3 reactions and 4 genes.

1. carboxylic acid dissociation
   H2O + CO2 <-> H+ + Bicarbonate  (cytosol)
   Genes: g.241367.CDS.4417 or g.241367.CDS.889 or g.241367.CDS.744

2. inorganic triphosphatase, EC 3.6.1.25
   H2O + triphosphate(5-) -> H+ + phosphate + Diphosphate  (cytosol)

3. Peroxidase (multiple substrates), EC 1.11.1.21, 1.11.1.6, 1.11.1.7
   Hydrogen peroxide + methanol -> 2 H2O + formaldehyde  (cytosol)
   Genes: g.241367.CDS.513 or g.241367.CDS.513